Pathway: Carbon fixation pathways in prokaryotes - Spirosoma sp. SC4-14
KEGG pathway spio00720
Organism: Spirosoma sp. SC4-14 (Prokaryotes > Bacteria > Bacteroidota > Spirosoma)
Projected from a reference pathway through KEGG orthologs, so not all of it need apply to this organism.
Only part of this genome's gene assignments is listed here.
Class: Metabolism > Energy metabolism

Reactions
  Acetyl-CoA => Malonyl-CoA. ATP + Acetyl-CoA + HCO3- <=> ADP + Orthophosphate + Malonyl-CoA (R00742, EC 6.4.1.2). Catalysed by acetyl-CoA carboxylase, biotin carboxylase subunit: accC (WBJ53_01715), accC (WBJ53_21375); acetyl-CoA carboxylase carboxyl transferase subunit beta: accD (WBJ53_28655); acetyl-CoA carboxylase biotin carboxyl carrier protein: accB (WBJ53_01720).
  (R)-Methylmalonyl-CoA <=> Succinyl-CoA (R00833, EC 5.4.99.2). Catalysed by methylmalonyl-CoA mutase: scpA (WBJ53_27690).
  Fumarate <=> (S)-Malate. (S)-Malate <=> Fumarate + H2O (R01082, EC 4.2.1.2). Catalysed by fumarate hydratase, class II: fumC (WBJ53_11275).
  Oxaloacetate => (S)-Malate. (S)-Malate + NAD+ <=> Oxaloacetate + NADH + H+ (R00342, EC 1.1.1.37). Catalysed by malate dehydrogenase: mdh (WBJ53_27925).
  Succinate => Succinyl-CoA. ATP + Succinate + CoA <=> ADP + Orthophosphate + Succinyl-CoA (R00405, EC 6.2.1.5). Catalysed by succinyl-CoA synthetase alpha subunit: sucD (WBJ53_26945); succinyl-CoA synthetase beta subunit: sucC (WBJ53_13300).
  5,10-Methylenetetrahydrofolate => 5-Methyltetrahydrofolate. 5-Methyltetrahydrofolate + NAD+ <=> 5,10-Methylenetetrahydrofolate + NADH + H+ (R07168, EC 1.5.1.54). Catalysed by methylenetetrahydrofolate reductase (NADH): metF (WBJ53_20280).
  Acetate => Acetyl-CoA. ATP + Acetate + CoA <=> AMP + Diphosphate + Acetyl-CoA (R00235, EC 6.2.1.1). Catalysed by acetyl-CoA synthetase: acs (WBJ53_21655).
